ArabidopsisJuvenileLeafModel (emilpaulitz/PCM): Steroid hormone biosynthesis
Organism: Arabidopsis thaliana
4 reactions and 15 genes.

- testosterone + NAD+ <=> NADH + H+ + androst-4-ene-3,17-dione in the peroxisome. 3-alpha (17-beta)-hydroxysteroid dehydrogenase (NAD+) (EC 1.1.1.239), encoded by AT3G26770 or AT3G26760 or AT2G47120 or NQR or AT3G29260.
- NADP+ + testosterone <=> NADPH + H+ + androst-4-ene-3,17-dione in the peroxisome. Testosterone 17-beta-dehydrogenase (NADP+) (EC 1.1.1.64), encoded by AT1G54870 or SDR3 or SDR2 or SDRB or AT3G05260.
- NAD+ + estradiol-17beta <=> estrone + NADH + H+ in the peroxisome. Estradiol 17 beta-dehydrogenase-(NAD) (EC 1.1.1.62), encoded by AT3G26770 or AT3G26760 or AT2G47120 or AT1G59950 or AT5G62420 or TSC10B or AT3G50560 or NQR or AT3G29260 or TSC10A.
- NADP+ + estradiol-17beta <=> NADPH + estrone + H+ in the peroxisome. Estradiol 17 beta-dehydrogenase-(NADP) (EC 1.1.1.62), encoded by AT3G26770 or AT3G26760 or AT2G47120 or AT1G59950 or AT5G62420 or TSC10B or AT3G50560 or NQR or AT3G29260 or TSC10A.